Acarbose and validamycin biosynthesis - Synechococcus sp. PCC 6312
KEGG pathway syne00525
Organism: Synechococcus sp. PCC 6312 (Prokaryotes > Bacteria > Cyanobacteriota > Synechococcus)
Derived from the reference map by orthology, which does not show that the pathway is active here.
Class: Metabolism > Biosynthesis of other secondary metabolites

Reactions:
D-Glucose 1-phosphate => dTDP-glucose. dTTP + D-Glucose 1-phosphate <=> Diphosphate + dTDP-glucose (R02328, EC 2.7.7.24). Catalysed by glucose-1-phosphate thymidylyltransferase: Syn6312_0512.
dTDP-glucose => dTDP-4-oxo-6-deoxy-D-glucose. dTDP-glucose <=> dTDP-4-oxo-6-deoxy-D-glucose + H2O (R06513, EC 4.2.1.46). Catalysed by dTDP-glucose 4,6-dehydratase: Syn6312_0511.

Compounds on the reference map, across all species:
D-Glucose 1-phosphate; dTDP-glucose; dTDP-4-amino-4,6-dideoxy-D-glucose; Acarbose; dTDP-4-oxo-6-deoxy-D-glucose; Validamycin A; 2-epi-5-epi-Valiolone; 2-epi-5-epi-Valiolone 7-phosphate; 5-epi-Valiolone 7-phosphate; 5-epi-Valiolone; 2-Keto-5-epi-valiolone; Valienone; Valienone 7-phosphate; Salbostatin; Cetoniacytone A; Validoxylamine A; alpha-D-Sedoheptulopyranose 7-phosphate; Acarbose 7IV-phosphate; 5-epi-Valiolol 7-phosphate; 1-epi-Valienol 7-phosphate; 1,7-Diphospho-1-epi-valienol; NDP-1-epi-valienol 7-phosphate; dTDP-acarviose-7-phosphate; 1-epi-Valienol 1-phosphate; NDP-1-epi-valienol; Salbostatin 6'-phosphate; Validamine 7-phosphate; Validone 7-phosphate; Validoxylamine A 7'-phosphate; 2-Amino-5-epi-valiolone; 2-Aminovalienone; Cetoniacytone B; Validamycin B; Valienol 1-phosphate; GDP-valienol; Valienol 7-phosphate

Related pathways:
Pentose phosphate pathway; Amino sugar and nucleotide sugar metabolism
